L-lysine degradation I in an organism or community that the file does not name
Subsystem of BH (cumbof/muODE), a genome-scale metabolic model of an organism or community that the file does not name. It holds 6 reactions and 5 genes.

reaction | equation | compartment | EC | gene rule | PMID
3-aminopropanal:NAD+ oxidoreductase | 2 H+ + NADH + beta-Alanine ⇌ H2O + NAD + 3-Aminopropanal | cytosol | 1.2.1.3 | CP136423_1_1031 or CP136423_1_1070 or CP136423_1_3212 or CP136423_1_326 | -
putrescine:2-oxoglutarate aminotransferase | 2-Oxoglutarate + Putrescine → L-Glutamate + 4-Aminobutanal | cytosol | 2.6.1.82 | CP136423_1_2885 | -
4-aminobutanal:NAD+ 1-oxidoreductase | H2O + NAD + 4-Aminobutanal → 2 H+ + NADH + GABA | cytosol | 1.2.1.3 | CP136423_1_1031 or CP136423_1_1070 or CP136423_1_3212 or CP136423_1_326 | -
rxn05118 | 4-Aminobutanal ⇌ H2O + 1-Pyrroline | cytosol | 2.6.1.82 | CP136423_1_2885 | -
1-pyrroline dehydrogenase | 2 H2O + NAD + 1-Pyrroline → 2 H+ + NADH + GABA | cytosol | 1.2.1.19 | CP136423_1_3212 | -
glutarate-semialdehyde:NAD+ oxidoreductase | H2O + NAD + 5-Oxopentanoate ⇌ 2 H+ + NADH + Glutarate | cytosol | 1.2.1.20 | CP136423_1_3212 | -

Genes: CP136423_1_1031, CP136423_1_1070, CP136423_1_3212, CP136423_1_326, CP136423_1_2885